# Taurine and hypotaurine metabolism - Pasteurella multocida subsp. multocida 3480
KEGG pathway pul00430
Organism: Pasteurella multocida subsp. multocida 3480 (Prokaryotes > Bacteria > other Gammaproteobacteria > Pasteurella)
Projected from a reference pathway through KEGG orthologs, so not all of it need apply to this organism.
Class: Metabolism > Metabolism of other amino acids

Phosphate acetyltransferase-acetate kinase pathway, acetyl-CoA => acetate (module M00579, complete in this genome):
Step 1: Acetyl-CoA <=> Acetyl phosphate. Acetyl-CoA + Orthophosphate <=> CoA + Acetyl phosphate (R00230, EC 2.3.1.8). Catalysed by phosphate acetyltransferase: NT08PM_0567.
Step 2: Acetyl phosphate <=> Acetate. ATP + Acetate <=> ADP + Acetyl phosphate (R00315, EC 2.7.2.1). Catalysed by acetate kinase: NT08PM_0568.

Modules complete in this genome:
- Phosphate acetyltransferase-acetate kinase pathway, acetyl-CoA => acetate (M00579)
